Organism: Escherichia coli (strain 55989 / EAEC)
Category: Metabolite Pathway / Metabolic
Propagated by homology from SMP0002091

## Description
Methylglyoxal, also known as pyruvaldehyde, is a cytotoxic compound derived from pyruvic acid. In E. coli, there are at least eight pathways that are responsible for the detoxification of methylglyoxal. The first reaction in this pathway is the reversible reduction of pyruvaldehyde to hydroxyacetone, along with the cofactor NADPH, catalyzed by an uncharacterized protein encoded by the yghZ gene, now known to be L-glyceraldehyde 3-phosphate reductase. Following this, hydroxyacetone is oxidized into (S)-propane-1,2-diol by the glycerol dehydrogenase enzyme, using NAD as a cofactor. Finally, (S)-propane-1,2-diol is transported into the periplasmic space.

Pathway: Methylglyoxal Degradation III (SMP0646582)